AGORA 1.03 Brevibacillus brevis NBRC 100599, a genome-scale metabolic model of Brevibacillus brevis NBRC 100599: subsystems with one or two reactions

Aminobenzoate degradation
- 4-hydroxybenzoate + H+ ⇌ CO2 + Phenol in the cytosol. 4 hydroxybenzoate carboxy lyase phenol forming, encoded by g.1051.peg.5069.
- 4-nitrophenyl phosphate(2-) + H2O → H+ + phosphate + 4-Hydroxynitrobenzene, p-Nitrophenol in the cytosol. 4-Nitrophenyl phosphate phosphohydrolase, encoded by g.1051.peg.1043 or g.1051.peg.4600 or g.1051.peg.274.

Phosphonate and phosphinate metabolism
- (2-Aminoethyl)phosphonate + pyruvate → L-alanine + Phosphonoacetaldehyde in the cytosol. 2 aminoethylphosphonate pyruvate transaminase, encoded by g.1051.peg.3680.

Benzoate degradation
- 2-Carboxy-2,5-dihydro-5-oxofuran-2-acetate + H+ → 5-Oxo-4,5-dihydrofuran-2-acetate + CO2 in the cytosol. 4-carboxymuconolactone decarboxylase (EC 4.1.1.44), encoded by g.1051.peg.3412.

Others
- NG,NG-Dimethyl-L-arginine + H2O ⇌ L-citrulline + Dimethylamine in the cytosol. NG,NG-Dimethyl-L-arginine dimethylamidohydrolase, encoded by g.1051.peg.5207 or g.1051.peg.4982.

Nucleotide sugar metabolism
- dTTP + D-Glucose 1-phosphate + H+ → dTDP-glucose(2-) + Diphosphate in the cytosol. Glucose-1-Phosphate Thymidylyltransferase (EC 2.7.7.24), encoded by g.1051.peg.1327.

tRNA Charging
- L-Glutamyl-tRNA(Glu) + H+ + NADPH → L-Glutamate 1-semialdehyde + NADP+ + tRNA (Glu) in the cytosol. glutamyl-tRNA reductase (EC 1.2.1.70), encoded by g.1051.peg.641.
- ATP + L-glutamate(1-) + tRNA (Glu) → AMP + L-Glutamyl-tRNA(Glu) + Diphosphate in the cytosol. Glutamyl-tRNA synthetase (EC 6.1.1, 6.1.1.17, 6.1.1.24), encoded by g.1051.peg.1466.

Lipopolysaccharide biosynthesis
- ADP-L-glycero-D-manno-heptose + glucosyl-glucosyl-galactosyl-glucosyl-inner core oligosaccharide lipid A → ADP + core oligosaccharide lipid A + H+ in the cytosol. heptosyltransferase IV (LPS core synthesis) (EC 2.4.1.56), encoded by g.1051.peg.2660.
- CTP + 3-Deoxy-D-manno-2-octulosonate → CMP-3-deoxy-D-manno-octulosonate + Diphosphate in the cytosol. 3-deoxy-manno-octulosonate cytidylyltransferase (EC 2.7.7.38), encoded by g.1051.peg.2178.

Biosynthesis of siderophore group nonribosomal peptides
- H2O + Isochorismate → 2,3-Dihydro-2,3-dihydroxybenzoate + pyruvate in the cytosol. isochorismatase (EC 3.3.2.1), encoded by g.1051.peg.4641 or g.1051.peg.2843.
- Isochorismate → pyruvate + Salicylic acid, o-Hydroxybenzoic acid in the cytosol. Isochorismate pyruvate-lyase (salicylate-forming), encoded by g.1051.peg.1052.

Squalene and cholesterol synthesis
- Isopentenyl diphosphate ⇌ Dimethylallyl diphosphate in the cytosol. Isopentenyl-Diphosphate D-Isomerase (EC 5.3.3.2), encoded by g.1051.peg.1672.
- ATP + (R)-mevalonate → (R)-5-phosphonatomevalonate(3-) + ADP + H+ in the cytosol. Mevalonate Kinase (ATP) Cytosol, encoded by g.1051.peg.4541.

Taurine and hypotaurine metabolism
- L-cysteate(1-) + H+ → CO2 + Taurine in the cytosol. 3-Sulfoalanine Carboxy-Lyase (EC 4.1.1.15, 4.1.1.29), encoded by g.1051.peg.3401 or g.1051.peg.4171.

Naphthalene degradation
- 2-Methylnaphthalene + Fumarate → Naphthyl-2-methyl-succinic acid in the cytosol. Spore photoproduct lyase (EC 4.1.99.-), encoded by g.1051.peg.1052.
- Naphthyl-2-methyl-succinic acid + Succinyl-CoA ⇌ Naphthyl-2-methyl-succinyl-CoA + Succinate in the cytosol. Acetyl-CoA:acetoacetyl-CoA transferase, alpha subunit (EC 2.8.3.8), encoded by (g.1051.peg.1585 or g.1051.peg.1933) and g.1051.peg.1575.

Aminophosphonate metabolism
- H2O + Phosphonoacetaldehyde → acetaldehyde + phosphate in the cytosol. phosphonoacetaldehyde hydrolase, encoded by g.1051.peg.3439.

Methane metabolism
- (2R)-O-phospho-3-sulfolactic acid ⇌ H+ + Phosphoenolpyruvate + Sulfite in the cytosol. (2R)-O-phospho-3-sulfolactate sulfo-lyase, encoded by g.1051.peg.1345.

Vitamin A metabolism
- NAD+ + All-trans-Retinol ⇌ H+ + NADH + All-trans-Retinal in the cytosol. Retinol Dehydrogenase (All-Trans) (EC 1.1.1.1, 1.1.1.105), encoded by g.1051.peg.4271 or g.1051.peg.5299 or g.1051.peg.4958.

Lipoate metabolism
- ATP + Lipoate ⇌ lipoyl-AMP(1-) + Diphosphate in the cytosol. RE1944 (EC 2.7.7.63, 6.3.1.20), encoded by g.1051.peg.1824 or g.1051.peg.4224.

Carbon fixation in photosynthetic organisms
- H2O + Sedoheptulose 1,7-bisphosphate → phosphate + Sedoheptulose 7-phosphate in the cytosol. Sedoheptulose 1,7-bisphosphate 1-phosphohydrolase, encoded by g.1051.peg.3224.

Selenoamino acid metabolism
- H2O + Se-Adenosylselenohomocysteine → Adenosine + Selenohomocysteine in the cytosol. Se-Adenosylselenohomocysteine Hydrolase (EC 3.3.1.1), encoded by g.1051.peg.4641 or g.1051.peg.2843.
- Selenohomocysteine + L-serine → H2O + Selenocystathionine in the cytosol. Selanocystathionine Beta-Synthase (EC 4.2.1.22), encoded by g.1051.peg.4868.

Steroid metabolism
- 3beta-hydroxyandrost-5-en-17-one 3-sulfate(1-) + H2O → 3beta-hydroxyandrost-5-en-17-one + H+ + sulfate in the cytosol. Steryl-Sulfatase (EC 3.1.6.2), encoded by g.1051.peg.5433.

CoA catabolism
- N-[(R)-pantothenoyl]-L-cysteinate + ATP ⇌ N-((R)-4-Phosphopantothenoyl)-L-cysteine + ADP + H+ in the cytosol. ATP:Pantothenate 4-Phosphotransferase (EC 2.7.1.33), encoded by g.1051.peg.521.

Bile acid synthesis
- NAD+ + 5beta-cholestane-3alpha,7alpha,26-triol ⇌ H+ + NADH + 3alpha,7alpha-dihydroxy-5beta-cholestan-26-al in the cytosol. Alcohol Dehydrogenase Bile Acid Biosynthesis, encoded by g.1051.peg.5299 or g.1051.peg.4271 or g.1051.peg.4958.